# D-Amino acid metabolism - Acinetobacter baumannii BJAB07104
KEGG pathway abj00470
Organism: Acinetobacter baumannii BJAB07104 (Prokaryotes > Bacteria > other Gammaproteobacteria > Acinetobacter)
Projected from a reference pathway through KEGG orthologs, so not all of it need apply to this organism.
Class: Metabolism > Metabolism of other amino acids

[Hydroxyproline degradation, trans-4-hydroxy-L-proline => 2-oxoglutarate (module M00948, complete in this genome)]
(1) Hydroxyproline <=> cis-4-Hydroxy-D-proline (R03296, EC 5.1.1.8). Catalysed by 4-hydroxyproline epimerase: BJAB07104_01490.
(2) cis-4-Hydroxy-D-proline => 1-Pyrroline-4-hydroxy-2-carboxylate. cis-4-Hydroxy-D-proline + Acceptor <=> 1-Pyrroline-4-hydroxy-2-carboxylate + Reduced acceptor (R11428, EC 1.5.99.-). Catalysed by D-hydroxyproline dehydrogenase subunit beta: BJAB07104_01491; D-hydroxyproline dehydrogenase subunit alpha: BJAB07104_01493; D-hydroxyproline dehydrogenase subunit gamma: BJAB07104_01492.
(3) 1-Pyrroline-4-hydroxy-2-carboxylate => 2,5-Dioxopentanoate. 1-Pyrroline-4-hydroxy-2-carboxylate + H2O <=> 2,5-Dioxopentanoate + Ammonia (R02280, EC 3.5.4.22). Catalysed by 1-pyrroline-4-hydroxy-2-carboxylate deaminase: BJAB07104_01487.
(4) 2,5-Dioxopentanoate => 2-Oxoglutarate. 2,5-Dioxopentanoate + NADP+ + H2O <=> 2-Oxoglutarate + NADPH + H+ (R00264, EC 1.2.1.26). Catalysed by 2,5-dioxopentanoate dehydrogenase: BJAB07104_01496, BJAB07104_01790, BJAB07104_01852.

[Further reactions]
  L-Arginine <=> D-Arginine (R00567, EC 5.1.1.10). Catalysed by amino-acid racemase: BJAB07104_02561.
  L-Alanine <=> D-Alanine (R00401, EC 5.1.1.1). Catalysed by alanine racemase: BJAB07104_00133, BJAB07104_02535.
  D-Alanine => D-Alanyl-D-alanine. ATP + 2 D-Alanine <=> ADP + Orthophosphate + D-Alanyl-D-alanine (R01150, EC 6.3.2.4). Catalysed by D-alanine-D-alanine ligase: BJAB07104_03628.
  L-Glutamine <=> D-Glutamine (R00579, EC 5.1.1.10). Catalysed by amino-acid racemase: BJAB07104_02561.
  D-Glutamine => D-Glutamate. D-Glutamine + H2O <=> D-Glutamate + Ammonia (R01579, EC 3.5.1.2). Catalysed by glutaminase: BJAB07104_01058.
  D-Glutamate => UDP-N-acetylmuramoyl-L-alanyl-D-glutamate. ATP + UDP-N-acetylmuramoyl-L-alanine + D-Glutamate <=> ADP + Orthophosphate + UDP-N-acetylmuramoyl-L-alanyl-D-glutamate (R02783, EC 6.3.2.9). Catalysed by UDP-N-acetylmuramoylalanine--D-glutamate ligase: BJAB07104_00311.
  L-Glutamate <=> D-Glutamate (R00260, EC 5.1.1.3). Catalysed by glutamate racemase: BJAB07104_00434, BJAB07104_03694.
  L-Serine <=> D-Serine (R00589, EC 5.1.1.10). Catalysed by amino-acid racemase: BJAB07104_02561.
  D-Serine <=> Pyruvate. D-Serine <=> Pyruvate + Ammonia (R00221, EC 4.3.1.18). Catalysed by D-serine dehydratase: BJAB07104_01071.
  L-Ornithine <=> D-Ornithine (R00672, EC 5.1.1.10). Catalysed by amino-acid racemase: BJAB07104_02561.
  D-Phenylalanine => Phenylpyruvate. D-Phenylalanine + H2O + Quinone <=> Phenylpyruvate + Ammonia + Hydroquinone (R01374, EC 1.4.5.1). Catalysed by D-amino-acid dehydrogenase: BJAB07104_00132, BJAB07104_01634.
  L-Cysteine <=> D-Cysteine (R00903, EC 5.1.1.10). Catalysed by amino-acid racemase: BJAB07104_02561.
  LL-2,6-Diaminoheptanedioate <=> meso-2,6-Diaminoheptanedioate (R02735, EC 5.1.1.7). Catalysed by diaminopimelate epimerase: BJAB07104_02965.
  meso-2,6-Diaminoheptanedioate => L-Lysine. meso-2,6-Diaminoheptanedioate <=> L-Lysine + CO2 (R00451, EC 4.1.1.20). Catalysed by diaminopimelate decarboxylase: BJAB07104_02966.
  L-Lysine <=> D-Lysine (R00460, EC 5.1.1.10). Catalysed by amino-acid racemase: BJAB07104_02561.

[Other genes on the map]
  BJAB07104_02254: L-asparaginase/archaeal Glu-tRNAGln amidotransferase subunit

[Modules complete in this genome]
  Hydroxyproline degradation, trans-4-hydroxy-L-proline => 2-oxoglutarate (M00948)
